One subsystem of 786_O_Zielinski_2017_core (PhysiCelldFBA/dfba_sbml_models), a genome-scale metabolic model of Homo sapiens: 38 reactions and 52 genes.
The model file names no subsystems; reactions are grouped by the subsystem or pathway that their identifiers have in BiGG, VMH, KEGG or MetaCyc, so a group may be only a fragment of its pathway.

1. L-alanine reversible transport via proton symport
   L-Alanine [extracellular space] + H+ [extracellular space] <=> L-Alanine [cytosol] + H+ [cytosol]
   Genes: SLC36A1

2. L-arginine transport in via sodium symport
   L-Arginine [extracellular space] + Sodium [extracellular space] <=> L-Arginine [cytosol] + Sodium [cytosol]
   Genes: SLC6A14

3. L-asparagine transport in via sodium symport
   L-Asparagine [extracellular space] + Sodium [extracellular space] <=> L-Asparagine [cytosol] + Sodium [cytosol]
   Genes: SLC6A14 or SLC38A4 or SLC38A2 or SLC38A1

4. choline, sodium cotransport
   Choline [extracellular space] + Sodium [extracellular space] <=> Choline [cytosol] + Sodium [cytosol]
   Genes: SLC5A7

5. citrate transport via sodium symport
   Citrate [extracellular space] + 2 Sodium [extracellular space] <=> Citrate [cytosol] + 2 Sodium [cytosol]
   Genes: SLC13A2

6. CO2 transporter via diffusion
   CO2 [extracellular space] <=> CO2 [cytosol]

7. L-glutamine reversible transport via sodium symport
   L-Glutamine [extracellular space] + Sodium [extracellular space] => L-Glutamine [cytosol] + Sodium [cytosol]
   Genes: SLC6A14 or SLC38A4 or SLC38A2 or SLC38A1

8. glycine reversible transport via proton symport
   Glycine [extracellular space] + H+ [extracellular space] <=> Glycine [cytosol] + H+ [cytosol]
   Genes: SLC36A1

9. glycine transport via sodium symport
   Glycine [extracellular space] + Sodium [extracellular space] => Glycine [cytosol] + Sodium [cytosol]
   Genes: SLC6A14 or SLC38A4 or SLC38A2 or SLC38A1

10. H2O transport via diffusion
   H2O [extracellular space] <=> H2O [cytosol]
   Genes: SLC5A1

11. L-isoleucine transport in via sodium symport
   L-Isoleucine [extracellular space] + Sodium [extracellular space] => L-Isoleucine [cytosol] + Sodium [cytosol]
   Genes: SLC6A14

12. L-lactate reversible transport via proton symport
   H+ [extracellular space] + L-Lactate [extracellular space] <=> H+ [cytosol] + L-Lactate [cytosol]
   Genes: SLC16A1 or SLC16A7 or SLC16A8 or SLC16A3

13. L-leucine transport in via sodium symport
   L-Leucine [extracellular space] + Sodium [extracellular space] => L-Leucine [cytosol] + Sodium [cytosol]
   Genes: SLC6A14 or SLC3A2 or SLC38A4 or SLC38A1 or SLC7A1 or SLC7A2 or SLC7A3

14. L-lysine transport in via sodium symport
   L-Lysine [extracellular space] + Sodium [extracellular space] => L-Lysine [cytosol] + Sodium [cytosol]
   Genes: SLC6A14 or SLC22A5

15. sodium transport (uniport)
   Sodium [extracellular space] => Sodium [cytosol]
   Genes: SLC5A3 or SLC5A5 or SLC5A1

16. sodium proton antiporter (H:NA is 1:1)
   Sodium [cytosol] + H+ [extracellular space] <=> H+ [cytosol] + Sodium [extracellular space]
   Genes: SLC9A2 or SLC9A3 or SLC9A4 or SLC9A5 or SLC9A1

17. Na+-K+-Cl- cotransport (NH4+)
   2 Chloride [extracellular space] + Sodium [extracellular space] + Ammonium [extracellular space] <=> 2 Chloride [cytosol] + Sodium [cytosol] + Ammonium [cytosol]
   Genes: SLC12A1 or SLC12A2

18. K+-Cl- cotransport
   Chloride [extracellular space] + potassium [extracellular space] <=> Chloride [cytosol] + potassium [cytosol]
   Genes: SLC12A5 or SLC12A4 or SLC12A6 or SLC12A7

19. Na+-K+-Cl- cotransport
   2 Chloride [extracellular space] + potassium [extracellular space] + Sodium [extracellular space] <=> 2 Chloride [cytosol] + potassium [cytosol] + Sodium [cytosol]
   Genes: SLC12A1 or SLC12A2

20. L-aspartate transport via Na, H symport and K antiport
   potassium [cytosol] + L-Aspartate [extracellular space] + H+ [extracellular space] + 3 Sodium [extracellular space] => L-Aspartate [cytosol] + H+ [cytosol] + 3 Sodium [cytosol] + potassium [extracellular space]
   Genes: SLC1A1 or SLC1A2 or SLC1A3 or SLC1A6 or SLC1A7

21. Diffusion of aspartate into blood
   L-Aspartate [cytosol] => L-Aspartate [extracellular space]

22. Na+/K+ exchanging ATPase, EC 3.6.3.9
   ATP [cytosol] + H2O [cytosol] + Sodium [cytosol] + potassium [extracellular space] => ADP [cytosol] + H+ [cytosol] + potassium [cytosol] + Phosphate [cytosol] + Sodium [extracellular space]
   Genes: (ATP1B1 and ATP1A3) or (ATP1A2 and ATP1B4) or (ATP1B3 and ATP1A1) or (ATP1B1 and ATP1A4) or (ATP1B2 and ATP1A3) or (ATP1B2 and ATP1A1) or (ATP1B2 and ATP1A2) or (ATP1B1 and ATP1A1) or (ATP1B4 and ATP1A1) or (ATP1A4 and ATP1B4) or (ATP1B1 and ATP1A2)

23. Glutamate transport via Na, H symport and K antiport
   potassium [cytosol] + L-Glutamate [extracellular space] + H+ [extracellular space] + 3 Sodium [extracellular space] => L-Glutamate [cytosol] + H+ [cytosol] + 3 Sodium [cytosol] + potassium [extracellular space]
   Genes: SLC1A1 or SLC1A2 or SLC1A3 or SLC1A6 or SLC1A7

24. L-glutamate secretion via secretory vesicle (ATP driven), EC 3.6.3.21
   ATP [cytosol] + L-Glutamate [cytosol] + H2O [cytosol] => ADP [cytosol] + H+ [cytosol] + Phosphate [cytosol] + L-Glutamate [extracellular space]
   Genes: SLC17A6 or SLC17A7 or SLC17A8

25. o2 transport (diffusion)
   O2 [extracellular space] <=> O2 [cytosol]

26. L-phenylalanine transport in via sodium symport
   Sodium [extracellular space] + L-Phenylalanine [extracellular space] => Sodium [cytosol] + L-Phenylalanine [cytosol]
   Genes: SLC6A14 or SLC38A4 or SLC38A2 or SLC38A1 or SLC7A1 or SLC7A2 or SLC7A3

27. phosphate mitochondrial transport via proton symport
   2 H+ [cytosol] + Phosphate [cytosol] <=> 2 H+ [mitochondrion] + Phosphate [mitochondrion]

28. phosphate transport in/out via Na+ symporter
   1.5 Sodium [extracellular space] + Phosphate [extracellular space] <=> 1.5 Sodium [cytosol] + Phosphate [cytosol]
   Genes: SLC20A1 or SLC20A2

29. L-proline reversible transport via proton symport
   H+ [extracellular space] + L-Proline [extracellular space] <=> H+ [cytosol] + L-Proline [cytosol]
   Genes: SLC36A1

30. Na+/Proline-L symporter
   Sodium [extracellular space] + L-Proline [extracellular space] => Sodium [cytosol] + L-Proline [cytosol]
   Genes: SLC38A4 or SLC38A2 or SLC38A1

31. L-serine via sodium symport
   Sodium [extracellular space] + L-Serine [extracellular space] <=> Sodium [cytosol] + L-Serine [cytosol]
   Genes: SLC6A14 or SLC38A4 or SLC38A2 or SLC38A1

32. L-threonine  via sodium symport
   Sodium [extracellular space] + L-Threonine [extracellular space] => Sodium [cytosol] + L-Threonine [cytosol]
   Genes: SLC6A14 or SLC38A2 or SLC38A1

33. L-tryptophan transport in via sodium symport
   Sodium [extracellular space] + L-Tryptophan [extracellular space] => Sodium [cytosol] + L-Tryptophan [cytosol]
   Genes: SLC6A14

34. L-tyrosine transport in via sodium symport
   Sodium [extracellular space] + L-Tyrosine [extracellular space] => Sodium [cytosol] + L-Tyrosine [cytosol]
   Genes: SLC6A14

35. Urea transport via facilitate diffusion
   Urea [extracellular space] <=> Urea [cytosol]
   Genes: SLC14A1 or SLC14A2 or SLC5A5 or SLC5A1

36. L-valine transport in via sodium symport
   Sodium [extracellular space] + L-Valine [extracellular space] => Sodium [cytosol] + L-Valine [cytosol]
   Genes: SLC6A14

37. chloride transport via bicarbonate countertransport (2:1)
   Bicarbonate [cytosol] + 2 Chloride [extracellular space] => 2 Chloride [cytosol] + Bicarbonate [extracellular space]
   Genes: SLC26A6 or SLC26A6 or SLC26A6

38. bicarbonate transport (Na/HCO3 cotransport)
   Bicarbonate [extracellular space] + Sodium [extracellular space] <=> Bicarbonate [cytosol] + Sodium [cytosol]
   Genes: SLC4A7

Genes: SLC36A1, SLC6A14, SLC38A4, SLC38A2, SLC38A1, SLC1A1, SLC1A2, SLC1A3, SLC1A6, SLC1A7, SLC5A7, SLC13A2, SLC26A6, SLC17A6, SLC17A7, SLC17A8, SLC5A1, SLC4A7, SLC12A5, SLC12A4, SLC12A6, SLC12A7, SLC16A1, SLC16A7, SLC16A8, SLC16A3, SLC3A2, SLC7A1, SLC7A2, SLC7A3, SLC22A5, SLC5A3, SLC5A5, SLC9A2, SLC9A3, SLC9A4, SLC9A5, SLC9A1, SLC12A1, SLC12A2, ATP1B1, ATP1A3, ATP1A2, ATP1B4, ATP1B3, ATP1A1, ATP1A4, ATP1B2, SLC20A1, SLC20A2, SLC14A1, SLC14A2

Subsystem: Transport, extracellular